Pentose phosphate pathway in Escherichia fergusonii ATCC 35469
Subsystem of Escherichia fergusonii ATCC 35469 (cgj-tang/MAMBO_MCMC_run), a genome-scale metabolic model of Escherichia fergusonii ATCC 35469. It holds 19 reactions and 31 genes.
The model file names no subsystems; reactions are grouped by the subsystem or pathway that their identifiers have in BiGG, VMH, KEGG or MetaCyc, so a group may be only a fragment of its pathway.

1. glucose 6-phosphate dehydrogenase (G6PDH2r), EC 1.1.1.49
   D-Glucose 6-phosphate + NADP+ <-> 6-phospho-D-glucono-1,5-lactone + H+ + NADPH  (cytosol)
   Genes: 585054.5.peg.1177

2. beta-D-Glucose-6-phosphateNADP+ 1-oxoreductase (G6PBDH), EC 1.1.1.49
   beta-D-glucose 6-phosphate + NADP+ <-> 6-phospho-D-glucono-1,5-lactone + H+ + NADPH  (cytosol)
   Genes: 585054.5.peg.1177

3. 6-phosphogluconolactonase (PGL), EC 3.1.1.31
   6-phospho-D-glucono-1,5-lactone + H2O -> 6-Phospho-D-gluconate + H+  (cytosol)
   Genes: 585054.5.peg.2258

4. 6-phosphogluconate dehydratase (EDD), EC 4.2.1.12
   6-Phospho-D-gluconate -> 2-Dehydro-3-deoxy-D-gluconate 6-phosphate + H2O  (cytosol)
   Genes: 585054.5.peg.1178

5. 2-dehydro-3-deoxy-D-gluconate-6-phosphate (EDA_R), EC 4.1.2.14
   2-Dehydro-3-deoxy-D-gluconate 6-phosphate <-> Glyceraldehyde 3-phosphate + pyruvate  (cytosol)
   Genes: 585054.5.peg.1179

6. 2-Deoxy-D-ribose-5-phosphate acetaldehyde-lyase (DRPAr), EC 4.1.2.4
   2-deoxy-D-ribose 5-phosphate(2-) <-> acetaldehyde + Glyceraldehyde 3-phosphate  (cytosol)
   Genes: g.2499.peg.3752

7. transaldolase (TALA), EC 2.2.1.2
   Glyceraldehyde 3-phosphate + Sedoheptulose 7-phosphate <-> D-Erythrose 4-phosphate + D-Fructose 6-phosphate  (cytosol)
   Genes: 585054.5.peg.3663 or 585054.5.peg.425 or 585054.5.peg.685 or 585054.5.peg.7 or 585054.5.peg.934

8. Sedoheptulose 1,7-bisphosphate D-glyceraldehyde-3-phosphate-lyase (FBA3), EC 4.1.2.13
   Sedoheptulose 1,7-bisphosphate <-> Dihydroxyacetone phosphate + D-Erythrose 4-phosphate  (cytosol)
   Genes: g.2499.peg.1382 or g.2499.peg.1458

9. transketolase (TKT2), EC 2.2.1.1
   D-Erythrose 4-phosphate + D-xylulose 5-phosphate(2-) <-> D-Fructose 6-phosphate + Glyceraldehyde 3-phosphate  (cytosol)
   Genes: (585054.5.peg.2433 and 585054.5.peg.2434) or 585054.5.peg.2774 or (585054.5.peg.684 and 585054.5.peg.835) or 585054.5.peg.836

10. transketolase (TKT1), EC 2.2.1.1
   alpha-D-Ribose 5-phosphate + D-xylulose 5-phosphate(2-) <-> Glyceraldehyde 3-phosphate + Sedoheptulose 7-phosphate  (cytosol)
   Genes: (585054.5.peg.2433 and 585054.5.peg.2434) or 585054.5.peg.2774 or (585054.5.peg.684 and 585054.5.peg.835) or 585054.5.peg.836

11. ATPSedoheptulose 7-phosphate 1-phosphotransferase (PFK_3), EC 2.7.1.11
   ATP + Sedoheptulose 7-phosphate -> ADP + H+ + Sedoheptulose 1,7-bisphosphate  (cytosol)
   Genes: g.2499.peg.3000

12. phosphogluconate dehydrogenase (GND), EC 1.1.1.44
   6-Phospho-D-gluconate + NADP+ -> CO2 + NADPH + D-ribulose 5-phosphate(2-)  (cytosol)
   Genes: 585054.5.peg.2031

13. ribulose 5-phosphate 3-epimerase (RPE), EC 5.1.3.1
   D-ribulose 5-phosphate(2-) <-> D-xylulose 5-phosphate(2-)  (cytosol)
   Genes: g.2499.peg.2997

14. ribose-5-phosphate isomerase (RPI), EC 5.3.1.6
   alpha-D-Ribose 5-phosphate <-> D-ribulose 5-phosphate(2-)  (cytosol)
   Genes: 585054.5.peg.2759 or 585054.5.peg.4117 or 585054.5.peg.426

15. phosphogluconate dehydrogenase, NAD-dependent (GND2)
   6-Phospho-D-gluconate + NAD+ -> CO2 + NADH + D-ribulose 5-phosphate(2-)  (cytosol)
   Genes: g.2499.peg.1652

16. alpha-D-Glucose 6-phosphate ketol-isomerase (G6PI), EC 5.3.1.9
   D-Glucose 6-phosphate <-> beta-D-glucose 6-phosphate  (cytosol)
   Genes: g.2499.peg.3687

17. beta-D-Glucose:quinone 1-oxoreductase (menaquinone) (GNOXmq)
   beta D-glucose + Menaquinone 8 <-> Gluconolactone + Menaquinol 8  (cytosol)
   Genes: 585054.5.peg.150

18. D-ribulokinase (RBK_D), EC 2.7.1.47
   ATP + D-ribulose -> ADP + H+ + D-ribulose 5-phosphate(2-)  (cytosol)
   Genes: g.2499.peg.4144 or g.2499.peg.1282 or g.2499.peg.1313

19. 2-Deoxy-D-ribose 1-phosphate 1,5-phosphomutase Pentose phosphate pathway EC:5.4.2.7 (r0570)
   2-Deoxy-D-ribose 1-phosphate <-> 2-deoxy-D-ribose 5-phosphate(2-)  (cytosol)
   Genes: g.2499.peg.3013

Genes: g.2499.peg.3752, 585054.5.peg.1179, 585054.5.peg.1178, g.2499.peg.1382, g.2499.peg.1458, 585054.5.peg.1177, g.2499.peg.3687, 585054.5.peg.2031, g.2499.peg.1652, 585054.5.peg.150, g.2499.peg.3000, 585054.5.peg.2258, g.2499.peg.4144, g.2499.peg.1282, g.2499.peg.1313, g.2499.peg.2997, 585054.5.peg.2759, 585054.5.peg.4117, 585054.5.peg.426, 585054.5.peg.3663, 585054.5.peg.425, 585054.5.peg.685, 585054.5.peg.7, 585054.5.peg.934, 585054.5.peg.2433, 585054.5.peg.2434, 585054.5.peg.2774, 585054.5.peg.684, 585054.5.peg.835, 585054.5.peg.836, g.2499.peg.3013